Cardiolipin Biosynthesis CL(20:2(11Z,14Z)/18:4(6Z,9Z,12Z,15Z)/22:5(7Z,10Z,13Z,16Z,19Z)/16:0) (SMP0244051)

Organism: Homo sapiens
Category: Metabolite Pathway / Metabolic

Description:
Cardiolipin (CL) is an important component of the inner mitochondrial membrane where it constitutes about 20% of the total lipid composition. It is essential for the optimal function of numerous enzymes that are involved in mitochondrial energy metabolism (Wikipedia). Cardiolipin biosynthesis occurs mainly in the mitochondria, but there also exists an alternative synthesis route for CDP-diacylglycerol that takes place in the endoplasmic reticulum. This second route may supplement this pathway. All membrane-localized enzymes are coloured dark green in the image. First, dihydroxyacetone phosphate (or glycerone phosphate) from glycolysis is used by the cytosolic enzyme glycerol-3-phosphate dehydrogenase [NAD(+)] to synthesize sn-glycerol 3-phosphate. Second, the mitochondrial outer membrane enzyme glycerol-3-phosphate acyltransferase esterifies an acyl-group to the sn-1 position of sn-glycerol 3-phosphate to form 1-acyl-sn-glycerol 3-phosphate (lysophosphatidic acid or LPA). Third, the enzyme 1-acyl-sn-glycerol-3-phosphate acyltransferase converts LPA into phosphatidic acid (PA or 1,2-diacyl-sn-glycerol 3-phosphate) by esterifying an acyl-group to the sn-2 position of the glycerol backbone. PA is then transferred to the inner mitochondrial membrane to continue cardiolipin synthesis. Fourth, magnesium-dependent phosphatidate cytidylyltransferase catalyzes the conversion of PA into CDP-diacylglycerol. Fifth, CDP-diacylglycerol--glycerol-3-phosphate 3-phosphatidyltransferase synthesizes phosphatidylglycerophosphate (PGP). Sixth, phosphatidylglycerophosphatase and protein-tyrosine phosphatase dephosphorylates PGP to form phosphatidylglycerol (PG). Last, cardiolipin synthase catalyzes the synthesis of cardiolipin by transferring a phosphatidyl group from a second CDP-diacylglycerol to PG. It requires a divalent metal cation cofactor.

Proteins:
Glycerol-3-phosphate dehydrogenase [NAD(+)], cytoplasmic (GPD1, P21695); 1-Acyl-sn-glycerol-3-phosphate acyltransferase epsilon (AGPAT5, Q9NUQ2); Phosphatidate cytidylyltransferase 2 (CDS2, O95674); CDP-diacylglycerol--glycerol-3-phosphate 3-phosphatidyltransferase, mitochondrial (PGS1, Q32NB8); Phosphatidylglycerophosphatase and protein-tyrosine phosphatase 1 (PTPMT1, Q8WUK0); Cardiolipin synthase (CRLS1, Q9UJA2); Glycerol-3-phosphate acyltransferase

Genes in the diagram:
GPAM

Metabolites:
CDP-DG(22:5(7Z,10Z,13Z,16Z,19Z)/16:0); Coenzyme A; Cytidine monophosphate; Cytidine triphosphate; Dihydroxyacetone phosphate; Eicosadienoyl-CoA; Glycerol 3-phosphate; Hydrogen Ion; LysoPA(20:2(11Z,14Z)/0:0); NAD; NADH; PA(20:2(11Z,14Z)/18:4(6Z,9Z,12Z,15Z)); PG(16:0/16:0); Phosphate; Pyrophosphate; Stearidonoyl-CoA; Water

Reactions among these elements:
1. Dihydroxyacetone phosphate + NADH => Glycerol 3-phosphate + NAD; enzyme: Glycerol-3-phosphate dehydrogenase [NAD(+)], cytoplasmic (GPD1)
2. Eicosadienoyl-CoA + Glycerol 3-phosphate => Coenzyme A + LysoPA(20:2(11Z,14Z)/0:0); enzyme: Glycerol-3-phosphate acyltransferase (GPAM)

References:
PMID 16678169, PMID 21173190, PMID 22409430, PMID 16460752, PMID 24549054, PMID 7772607, PMID 14702039, PMID 17974005